v1 (niazchebuet/mazie_CH): Starch and sucrose metabolism (part 1 of 3)
Organism: Zea mays
62 reactions and 96 genes.
The model file names no subsystems; reactions are grouped by the subsystem or pathway that their identifiers have in BiGG, VMH, KEGG or MetaCyc, so a group may be only a fragment of its pathway.

1. UDP-glucose D-fructose-6-phosphate 2-alpha-D-glucosyltransferase
   D-Fructose 6-Phosphate + UDP-Glucose -> Sucrose 6'-Phosphate + UDP  ( Bundle sheath cytosol)
   Genes: LOC100384028 [GRMZM2G055331]

2. sucrose-6F-phosphate phosphohydrolase
   H2O + Sucrose 6'-Phosphate -> Orthophosphate + Sucrose  ( Bundle sheath cytosol)
   Genes: LOC542661 [GRMZM2G097641] or LOC541868 [spp1]

3. UDP-glucose D-fructose-6-phosphate 2-alpha-D-glucosyltransferase
   D-Fructose 6-Phosphate + UDP-Glucose -> Sucrose 6'-Phosphate + UDP  ( Mesophyll cytosol)
   Genes: LOC100384028 [GRMZM2G055331]

4. sucrose-6F-phosphate phosphohydrolase
   H2O + Sucrose 6'-Phosphate -> Orthophosphate + Sucrose  ( Mesophyll cytosol)
   Genes: LOC542661 [GRMZM2G097641] or LOC541868 [spp1]

5. UDP-glucose D-fructose 2-alpha-D-glucosyltransferase
   D-Fructose + UDP-Glucose <-> Sucrose + UDP  ( Bundle sheath mitochondria)
   Genes: LOC542365 [GRMZM2G089713] or LOC542091 [GRMZM2G318780]

6. UDP-glucose D-fructose 2-alpha-D-glucosyltransferase
   UDP-Glucose + D-Fructose <-> UDP + Sucrose  ( Bundle sheath plastid)
   Genes: LOC542365 [GRMZM2G089713] or LOC542091 [GRMZM2G318780]

7. UDP-glucose D-fructose 2-alpha-D-glucosyltransferase
   D-Fructose + UDP-Glucose <-> Sucrose + UDP  ( Mesophyll mitochondria)
   Genes: LOC542365 [GRMZM2G089713] or LOC542091 [GRMZM2G318780]

8. UDP-glucose D-fructose 2-alpha-D-glucosyltransferase
   UDP-Glucose + D-Fructose <-> UDP + Sucrose  ( Mesophyll plastid)
   Genes: LOC542365 [GRMZM2G089713] or LOC542091 [GRMZM2G318780]

9. ATP alpha-D-glucose-1-phosphate adenylyltransferase
   ATP + D-Glucose 1-Phosphate -> Diphosphate + ADP-D-Glucose  ( Bundle sheath mitochondria)
   Genes: LOC100125657 [GRMZM2G144002] or LOC100101531 [GRMZM2G391936] or LOC100125657 [GRMZM2G144002] or GLG1 [GRMZM2G163437] or LOC100101531 [GRMZM2G391936] or GLG1 [GRMZM2G163437]

10. ATP alpha-D-glucose-1-phosphate adenylyltransferase
   ATP + D-Glucose 1-Phosphate -> Diphosphate + ADP-D-Glucose  ( Mesophyll cytosol)
   Genes: LOC100125657 [GRMZM2G144002] or LOC100101531 [GRMZM2G391936] or LOC100125657 [GRMZM2G144002] or GLG1 [GRMZM2G163437] or LOC100101531 [GRMZM2G391936] or GLG1 [GRMZM2G163437]

11. ATP alpha-D-glucose-1-phosphate adenylyltransferase
   ATP + D-Glucose 1-Phosphate -> Diphosphate + ADP-D-Glucose  ( Mesophyll mitochondria)
   Genes: LOC100125657 [GRMZM2G144002] or LOC100101531 [GRMZM2G391936] or LOC100125657 [GRMZM2G144002] or GLG1 [GRMZM2G163437] or LOC100101531 [GRMZM2G391936] or GLG1 [GRMZM2G163437]

12. GTP alpha-D-glucose-1-phosphate guanylyltransferase
   GTP + D-Glucose 1-Phosphate -> Diphosphate + GDP-D-Glucose  ( Mesophyll cytosol)

13. GDPglucose 1,4-beta-D-glucan 4-beta-D-glucosyltransferase
   30 GDP-D-Glucose -> 30 GDP + 1-4-Beta-D-Glucan  ( Mesophyll cytosol)
   Genes: (cesa12 and LOC542139 [cesa11] and LOC542139 [cesa11]) or cesa1 or cesa4 or LOC541806 [cesa8] or LOC541805 [cesa7] or LOC542564 [cesa2] or LOC542489 [cesa3] or cesa9 or LOC541803 [cesa5] or LOC541804 [cesa6]

14. 1,4-(1,3 1,4)-beta-D-Glucan 4-glucanohydrolase
   15 H2O + 1-4-Beta-D-Glucan -> 15 Cellobiose  ( Mesophyll cytosol)

15. UDP-D-glucuronate carboxy-lyase (UDP-D-xylose-forming)
   UDP-Glucuronate -> CO2 + UDP-D-Xylose  ( Bundle sheath cytosol)
   Genes: LOC100273781 [GRMZM2G347717]

16. UDP-D-xylose 1,4-beta-D-xylan 4-beta-D-xylosyltransferase
   UDP-D-Xylose -> UDP + 1,4-Beta-D-Xylan  ( Bundle sheath cytosol)
   Genes: GRMZM2G118959 or LOC100272909 [GRMZM2G012874] or GRMZM2G118959 or LOC103629620 [GRMZM2G150302] or GRMZM2G118959 or LOC606446 [GRMZM2G113655] or GRMZM2G118959 or LOC103649736 [GRMZM2G040630] or GRMZM2G118959 or LOC606486 [GRMZM2G160585] or GRMZM2G118959 or LOC100194354 [GRMZM2G076307] or GRMZM2G118959 or LOC100281273 [GRMZM2G001079] or LOC100272909 [GRMZM2G012874] or LOC103629620 [GRMZM2G150302] or LOC100272909 [GRMZM2G012874] or LOC606446 [GRMZM2G113655] or LOC100272909 [GRMZM2G012874] or LOC103649736 [GRMZM2G040630] or LOC100272909 [GRMZM2G012874] or LOC606486 [GRMZM2G160585] or LOC100272909 [GRMZM2G012874] or LOC100194354 [GRMZM2G076307] or LOC100272909 [GRMZM2G012874] or LOC100281273 [GRMZM2G001079] or LOC103629620 [GRMZM2G150302] or LOC606446 [GRMZM2G113655] or LOC103629620 [GRMZM2G150302] or LOC103649736 [GRMZM2G040630] or LOC103629620 [GRMZM2G150302] or LOC606486 [GRMZM2G160585] or LOC103629620 [GRMZM2G150302] or LOC100194354 [GRMZM2G076307] or LOC103629620 [GRMZM2G150302] or LOC100281273 [GRMZM2G001079] or LOC606446 [GRMZM2G113655] or LOC103649736 [GRMZM2G040630] or LOC606446 [GRMZM2G113655] or LOC606486 [GRMZM2G160585] or LOC606446 [GRMZM2G113655] or LOC100194354 [GRMZM2G076307] or LOC606446 [GRMZM2G113655] or LOC100281273 [GRMZM2G001079] or LOC103649736 [GRMZM2G040630] or LOC606486 [GRMZM2G160585] or LOC103649736 [GRMZM2G040630] or LOC100194354 [GRMZM2G076307] or LOC103649736 [GRMZM2G040630] or LOC100281273 [GRMZM2G001079] or LOC606486 [GRMZM2G160585] or LOC100194354 [GRMZM2G076307] or LOC606486 [GRMZM2G160585] or LOC100281273 [GRMZM2G001079] or LOC100194354 [GRMZM2G076307] or LOC100281273 [GRMZM2G001079]

17. D-xylose xylohydrolase
   H2O + 1,4-Beta-D-Xylan -> D-Xylose  ( Bundle sheath cytosol)

18. UDP-D-glucuronate carboxy-lyase (UDP-D-xylose-forming)
   UDP-Glucuronate -> CO2 + UDP-D-Xylose  ( Mesophyll cytosol)
   Genes: LOC100273781 [GRMZM2G347717]

19. UDP-D-xylose 1,4-beta-D-xylan 4-beta-D-xylosyltransferase
   UDP-D-Xylose -> UDP + 1,4-Beta-D-Xylan  ( Mesophyll cytosol)
   Genes: GRMZM2G118959 or LOC100272909 [GRMZM2G012874] or GRMZM2G118959 or LOC103629620 [GRMZM2G150302] or GRMZM2G118959 or LOC606446 [GRMZM2G113655] or GRMZM2G118959 or LOC103649736 [GRMZM2G040630] or GRMZM2G118959 or LOC606486 [GRMZM2G160585] or GRMZM2G118959 or LOC100194354 [GRMZM2G076307] or GRMZM2G118959 or LOC100281273 [GRMZM2G001079] or LOC100272909 [GRMZM2G012874] or LOC103629620 [GRMZM2G150302] or LOC100272909 [GRMZM2G012874] or LOC606446 [GRMZM2G113655] or LOC100272909 [GRMZM2G012874] or LOC103649736 [GRMZM2G040630] or LOC100272909 [GRMZM2G012874] or LOC606486 [GRMZM2G160585] or LOC100272909 [GRMZM2G012874] or LOC100194354 [GRMZM2G076307] or LOC100272909 [GRMZM2G012874] or LOC100281273 [GRMZM2G001079] or LOC103629620 [GRMZM2G150302] or LOC606446 [GRMZM2G113655] or LOC103629620 [GRMZM2G150302] or LOC103649736 [GRMZM2G040630] or LOC103629620 [GRMZM2G150302] or LOC606486 [GRMZM2G160585] or LOC103629620 [GRMZM2G150302] or LOC100194354 [GRMZM2G076307] or LOC103629620 [GRMZM2G150302] or LOC100281273 [GRMZM2G001079] or LOC606446 [GRMZM2G113655] or LOC103649736 [GRMZM2G040630] or LOC606446 [GRMZM2G113655] or LOC606486 [GRMZM2G160585] or LOC606446 [GRMZM2G113655] or LOC100194354 [GRMZM2G076307] or LOC606446 [GRMZM2G113655] or LOC100281273 [GRMZM2G001079] or LOC103649736 [GRMZM2G040630] or LOC606486 [GRMZM2G160585] or LOC103649736 [GRMZM2G040630] or LOC100194354 [GRMZM2G076307] or LOC103649736 [GRMZM2G040630] or LOC100281273 [GRMZM2G001079] or LOC606486 [GRMZM2G160585] or LOC100194354 [GRMZM2G076307] or LOC606486 [GRMZM2G160585] or LOC100281273 [GRMZM2G001079] or LOC100194354 [GRMZM2G076307] or LOC100281273 [GRMZM2G001079]

20. D-xylose xylohydrolase
   H2O [ Bundle sheath cytosol] + 1,4-Beta-D-Xylan [ Mesophyll cytosol] -> D-Xylose [ Mesophyll cytosol]

21. UDP-glucuronate 4-epimerase
   UDP-Glucuronate -> UDP-D-Galacturonate  ( Bundle sheath cytosol)
   Genes: GRMZM2G170336 or LOC103639352 [GRMZM2G017678] or GRMZM2G163610 or AC212361.3_FG010 or AC206185.3_FG002 or AC212667.3_FG005 or LOC103637966 [GRMZM2G455306] or LOC100280936 [GRMZM2G429118] or LOC100274751 [GRMZM2G110558] or LOC100284577 [GRMZM2G052357] or LOC732831 [GRMZM2G042179] or LOC103642738 [GRMZM2G161233]

22. UDP-D-galacturonate 1,4-alpha-poly-D-galacturonate 4-alpha-D-galacturonosyltransferase
   10.8333 UDP-D-Galacturonate + 13.3333 H+ -> H2O + 10.8333 UDP + 5 Pectin  ( Bundle sheath cytosol)
   Genes: LOC103654257 [GRMZM2G166940] or LOC100381610 [GRMZM2G036918] or LOC103654257 [GRMZM2G166940] or LOC100382003 [GRMZM2G143102] or LOC103654257 [GRMZM2G166940] or AC209664.3_FGP002 or LOC103654257 [GRMZM2G166940] or LOC100285419 [GRMZM2G078890] or LOC103654257 [GRMZM2G166940] or LOC100285437 [GRMZM2G045467] or LOC103654257 [GRMZM2G166940] or LOC100384251 [GRMZM2G113506] or LOC103654257 [GRMZM2G166940] or LOC100279186 [GRMZM2G028885] or LOC103654257 [GRMZM2G166940] or LOC100192958 [GRMZM2G386971] or LOC103654257 [GRMZM2G166940] or LOC103633569 [GRMZM2G017894] or LOC103654257 [GRMZM2G166940] or LOC103631302 [GRMZM2G151015] or LOC103654257 [GRMZM2G166940] or LOC100383199 [GRMZM2G076276] or LOC103654257 [GRMZM2G166940] or LOC103626474 [GRMZM2G028501] or LOC103654257 [GRMZM2G166940] or LOC100382408 [GRMZM2G130046] or LOC103654257 [GRMZM2G166940] or LOC100282552 [GRMZM2G391000] or LOC103654257 [GRMZM2G166940] or LOC100279278 [GRMZM2G098434] or LOC103654257 [GRMZM2G166940] or GRMZM2G015923 or LOC103654257 [GRMZM2G166940] or LOC100281407 [GRMZM2G014770] or LOC103654257 [GRMZM2G166940] or LOC100272968 [GRMZM2G063519] or LOC103654257 [GRMZM2G166940] or LOC103647523 [GRMZM2G048008] or LOC103654257 [GRMZM2G166940] or LOC103647616 [GRMZM2G379577] or LOC103654257 [GRMZM2G166940] or LOC100192027 [GRMZM2G005103] or LOC103654257 [GRMZM2G166940] or LOC103648136 [GRMZM2G135195] or LOC103654257 [GRMZM2G166940] or LOC100501135 [GRMZM2G107854] or LOC103654257 [GRMZM2G166940] or LOC100280001 [GRMZM2G008501] or LOC103654257 [GRMZM2G166940] or AC177908.3_FGP002 or LOC103654257 [GRMZM2G166940] or LOC103640332 [GRMZM5G832908] or LOC103654257 [GRMZM2G166940] or LOC100191781 [GRMZM2G147145] or LOC100381610 [GRMZM2G036918] or LOC100382003 [GRMZM2G143102] or LOC100381610 [GRMZM2G036918] or AC209664.3_FGP002 or LOC100381610 [GRMZM2G036918] or LOC100285419 [GRMZM2G078890] or LOC100381610 [GRMZM2G036918] or LOC100285437 [GRMZM2G045467] or LOC100381610 [GRMZM2G036918] or LOC100384251 [GRMZM2G113506] or LOC100381610 [GRMZM2G036918] or LOC100279186 [GRMZM2G028885] or LOC100381610 [GRMZM2G036918] or LOC100192958 [GRMZM2G386971] or LOC100381610 [GRMZM2G036918] or LOC103633569 [GRMZM2G017894] or LOC100381610 [GRMZM2G036918] or LOC103631302 [GRMZM2G151015] or LOC100381610 [GRMZM2G036918] or LOC100383199 [GRMZM2G076276] or LOC100381610 [GRMZM2G036918] or LOC103626474 [GRMZM2G028501] or LOC100381610 [GRMZM2G036918] or LOC100382408 [GRMZM2G130046] or LOC100381610 [GRMZM2G036918] or LOC100282552 [GRMZM2G391000] or LOC100381610 [GRMZM2G036918] or LOC100279278 [GRMZM2G098434] or LOC100381610 [GRMZM2G036918] or GRMZM2G015923 or LOC100381610 [GRMZM2G036918] or LOC100281407 [GRMZM2G014770] or LOC100381610 [GRMZM2G036918] or LOC100272968 [GRMZM2G063519] or LOC100381610 [GRMZM2G036918] or LOC103647523 [GRMZM2G048008] or LOC100381610 [GRMZM2G036918] or LOC103647616 [GRMZM2G379577] or LOC100381610 [GRMZM2G036918] or LOC100192027 [GRMZM2G005103] or LOC100381610 [GRMZM2G036918] or LOC103648136 [GRMZM2G135195] or LOC100381610 [GRMZM2G036918] or LOC100501135 [GRMZM2G107854] or LOC100381610 [GRMZM2G036918] or LOC100280001 [GRMZM2G008501] or LOC100381610 [GRMZM2G036918] or AC177908.3_FGP002 or LOC100381610 [GRMZM2G036918] or LOC103640332 [GRMZM5G832908] or LOC100381610 [GRMZM2G036918] or LOC100191781 [GRMZM2G147145] or LOC100382003 [GRMZM2G143102] or AC209664.3_FGP002 or LOC100382003 [GRMZM2G143102] or LOC100285419 [GRMZM2G078890] or LOC100382003 [GRMZM2G143102] or LOC100285437 [GRMZM2G045467] or LOC100382003 [GRMZM2G143102] or LOC100384251 [GRMZM2G113506] or LOC100382003 [GRMZM2G143102] or LOC100279186 [GRMZM2G028885] or LOC100382003 [GRMZM2G143102] or LOC100192958 [GRMZM2G386971] or LOC100382003 [GRMZM2G143102] or LOC103633569 [GRMZM2G017894] or LOC100382003 [GRMZM2G143102] or LOC103631302 [GRMZM2G151015] or LOC100382003 [GRMZM2G143102] or LOC100383199 [GRMZM2G076276] or LOC100382003 [GRMZM2G143102] or LOC103626474 [GRMZM2G028501] or LOC100382003 [GRMZM2G143102] or LOC100382408 [GRMZM2G130046] or LOC100382003 [GRMZM2G143102] or LOC100282552 [GRMZM2G391000] or LOC100382003 [GRMZM2G143102] or LOC100279278 [GRMZM2G098434] or LOC100382003 [GRMZM2G143102] or GRMZM2G015923 or LOC100382003 [GRMZM2G143102] or LOC100281407 [GRMZM2G014770] or LOC100382003 [GRMZM2G143102] or LOC100272968 [GRMZM2G063519] or LOC100382003 [GRMZM2G143102] or LOC103647523 [GRMZM2G048008] or LOC100382003 [GRMZM2G143102] or LOC103647616 [GRMZM2G379577] or LOC100382003 [GRMZM2G143102] or LOC100192027 [GRMZM2G005103] or LOC100382003 [GRMZM2G143102] or LOC103648136 [GRMZM2G135195] or LOC100382003 [GRMZM2G143102] or LOC100501135 [GRMZM2G107854] or LOC100382003 [GRMZM2G143102] or LOC100280001 [GRMZM2G008501] or LOC100382003 [GRMZM2G143102] or AC177908.3_FGP002 or LOC100382003 [GRMZM2G143102] or LOC103640332 [GRMZM5G832908] or LOC100382003 [GRMZM2G143102] or LOC100191781 [GRMZM2G147145] or AC209664.3_FGP002 or LOC100285419 [GRMZM2G078890] or AC209664.3_FGP002 or LOC100285437 [GRMZM2G045467] or AC209664.3_FGP002 or LOC100384251 [GRMZM2G113506] or AC209664.3_FGP002 or LOC100279186 [GRMZM2G028885] or AC209664.3_FGP002 or LOC100192958 [GRMZM2G386971] or AC209664.3_FGP002 or LOC103633569 [GRMZM2G017894] or AC209664.3_FGP002 or LOC103631302 [GRMZM2G151015] or AC209664.3_FGP002 or LOC100383199 [GRMZM2G076276] or AC209664.3_FGP002 or LOC103626474 [GRMZM2G028501] or AC209664.3_FGP002 or LOC100382408 [GRMZM2G130046] or AC209664.3_FGP002 or LOC100282552 [GRMZM2G391000] or AC209664.3_FGP002 or LOC100279278 [GRMZM2G098434] or AC209664.3_FGP002 or GRMZM2G015923 or AC209664.3_FGP002 or LOC100281407 [GRMZM2G014770] or AC209664.3_FGP002 or LOC100272968 [GRMZM2G063519] or AC209664.3_FGP002 or LOC103647523 [GRMZM2G048008] or AC209664.3_FGP002 or LOC103647616 [GRMZM2G379577] or AC209664.3_FGP002 or LOC100192027 [GRMZM2G005103] or AC209664.3_FGP002 or LOC103648136 [GRMZM2G135195] or AC209664.3_FGP002 or LOC100501135 [GRMZM2G107854] or AC209664.3_FGP002 or LOC100280001 [GRMZM2G008501] or AC209664.3_FGP002 or AC177908.3_FGP002 or AC209664.3_FGP002 or LOC103640332 [GRMZM5G832908] or AC209664.3_FGP002 or LOC100191781 [GRMZM2G147145] or LOC100285419 [GRMZM2G078890] or LOC100285437 [GRMZM2G045467] or LOC100285419 [GRMZM2G078890] or LOC100384251 [GRMZM2G113506] or LOC100285419 [GRMZM2G078890] or LOC100279186 [GRMZM2G028885] or LOC100285419 [GRMZM2G078890] or LOC100192958 [GRMZM2G386971] or LOC100285419 [GRMZM2G078890] or LOC103633569 [GRMZM2G017894] or LOC100285419 [GRMZM2G078890] or LOC103631302 [GRMZM2G151015] or LOC100285419 [GRMZM2G078890] or LOC100383199 [GRMZM2G076276] or LOC100285419 [GRMZM2G078890] or LOC103626474 [GRMZM2G028501] or LOC100285419 [GRMZM2G078890] or LOC100382408 [GRMZM2G130046] or LOC100285419 [GRMZM2G078890] or LOC100282552 [GRMZM2G391000] or LOC100285419 [GRMZM2G078890] or LOC100279278 [GRMZM2G098434] or LOC100285419 [GRMZM2G078890] or GRMZM2G015923 or LOC100285419 [GRMZM2G078890] or LOC100281407 [GRMZM2G014770] or LOC100285419 [GRMZM2G078890] or LOC100272968 [GRMZM2G063519] or LOC100285419 [GRMZM2G078890] or LOC103647523 [GRMZM2G048008] or LOC100285419 [GRMZM2G078890] or LOC103647616 [GRMZM2G379577] or LOC100285419 [GRMZM2G078890] or LOC100192027 [GRMZM2G005103] or LOC100285419 [GRMZM2G078890] or LOC103648136 [GRMZM2G135195] or LOC100285419 [GRMZM2G078890] or LOC100501135 [GRMZM2G107854] or LOC100285419 [GRMZM2G078890] or LOC100280001 [GRMZM2G008501] or LOC100285419 [GRMZM2G078890] or AC177908.3_FGP002 or LOC100285419 [GRMZM2G078890] or LOC103640332 [GRMZM5G832908] or LOC100285419 [GRMZM2G078890] or LOC100191781 [GRMZM2G147145] or LOC100285437 [GRMZM2G045467] or LOC100384251 [GRMZM2G113506] or LOC100285437 [GRMZM2G045467] or LOC100279186 [GRMZM2G028885] or LOC100285437 [GRMZM2G045467] or LOC100192958 [GRMZM2G386971] or LOC100285437 [GRMZM2G045467] or LOC103633569 [GRMZM2G017894] or LOC100285437 [GRMZM2G045467] or LOC103631302 [GRMZM2G151015] or LOC100285437 [GRMZM2G045467] or LOC100383199 [GRMZM2G076276] or LOC100285437 [GRMZM2G045467] or LOC103626474 [GRMZM2G028501] or LOC100285437 [GRMZM2G045467] or LOC100382408 [GRMZM2G130046] or LOC100285437 [GRMZM2G045467] or LOC100282552 [GRMZM2G391000] or LOC100285437 [GRMZM2G045467] or LOC100279278 [GRMZM2G098434] or LOC100285437 [GRMZM2G045467] or GRMZM2G015923 or LOC100285437 [GRMZM2G045467] or LOC100281407 [GRMZM2G014770] or LOC100285437 [GRMZM2G045467] or LOC100272968 [GRMZM2G063519] or LOC100285437 [GRMZM2G045467] or LOC103647523 [GRMZM2G048008] or LOC100285437 [GRMZM2G045467] or LOC103647616 [GRMZM2G379577] or LOC100285437 [GRMZM2G045467] or LOC100192027 [GRMZM2G005103] or LOC100285437 [GRMZM2G045467] or LOC103648136 [GRMZM2G135195] or LOC100285437 [GRMZM2G045467] or LOC100501135 [GRMZM2G107854] or LOC100285437 [GRMZM2G045467] or LOC100280001 [GRMZM2G008501] or LOC100285437 [GRMZM2G045467] or AC177908.3_FGP002 or LOC100285437 [GRMZM2G045467] or LOC103640332 [GRMZM5G832908] or LOC100285437 [GRMZM2G045467] or LOC100191781 [GRMZM2G147145] or LOC100384251 [GRMZM2G113506] or LOC100279186 [GRMZM2G028885] or LOC100384251 [GRMZM2G113506] or LOC100192958 [GRMZM2G386971] or LOC100384251 [GRMZM2G113506] or LOC103633569 [GRMZM2G017894] or LOC100384251 [GRMZM2G113506] or LOC103631302 [GRMZM2G151015] or LOC100384251 [GRMZM2G113506] or LOC100383199 [GRMZM2G076276] or LOC100384251 [GRMZM2G113506] or LOC103626474 [GRMZM2G028501] or LOC100384251 [GRMZM2G113506] or LOC100382408 [GRMZM2G130046] or LOC100384251 [GRMZM2G113506] or LOC100282552 [GRMZM2G391000] or LOC100384251 [GRMZM2G113506] or LOC100279278 [GRMZM2G098434] or LOC100384251 [GRMZM2G113506] or GRMZM2G015923 or LOC100384251 [GRMZM2G113506] or LOC100281407 [GRMZM2G014770] or LOC100384251 [GRMZM2G113506] or LOC100272968 [GRMZM2G063519] or LOC100384251 [GRMZM2G113506] or LOC103647523 [GRMZM2G048008] or LOC100384251 [GRMZM2G113506] or LOC103647616 [GRMZM2G379577] or LOC100384251 [GRMZM2G113506] or LOC100192027 [GRMZM2G005103] or LOC100384251 [GRMZM2G113506] or LOC103648136 [GRMZM2G135195] or LOC100384251 [GRMZM2G113506] or LOC100501135 [GRMZM2G107854] or LOC100384251 [GRMZM2G113506] or LOC100280001 [GRMZM2G008501] or LOC100384251 [GRMZM2G113506] or AC177908.3_FGP002 or LOC100384251 [GRMZM2G113506] or LOC103640332 [GRMZM5G832908] or LOC100384251 [GRMZM2G113506] or LOC100191781 [GRMZM2G147145] or LOC100279186 [GRMZM2G028885] or LOC100192958 [GRMZM2G386971] or LOC100279186 [GRMZM2G028885] or LOC103633569 [GRMZM2G017894] or LOC100279186 [GRMZM2G028885] or LOC103631302 [GRMZM2G151015] or LOC100279186 [GRMZM2G028885] or LOC100383199 [GRMZM2G076276] or LOC100279186 [GRMZM2G028885] or LOC103626474 [GRMZM2G028501] or LOC100279186 [GRMZM2G028885] or LOC100382408 [GRMZM2G130046] or LOC100279186 [GRMZM2G028885] or LOC100282552 [GRMZM2G391000] or LOC100279186 [GRMZM2G028885] or LOC100279278 [GRMZM2G098434] or LOC100279186 [GRMZM2G028885] or GRMZM2G015923 or LOC100279186 [GRMZM2G028885] or LOC100281407 [GRMZM2G014770] or LOC100279186 [GRMZM2G028885] or LOC100272968 [GRMZM2G063519] or LOC100279186 [GRMZM2G028885] or LOC103647523 [GRMZM2G048008] or LOC100279186 [GRMZM2G028885] or LOC103647616 [GRMZM2G379577] or LOC100279186 [GRMZM2G028885] or LOC100192027 [GRMZM2G005103] or LOC100279186 [GRMZM2G028885] or LOC103648136 [GRMZM2G135195] or LOC100279186 [GRMZM2G028885] or LOC100501135 [GRMZM2G107854] or LOC100279186 [GRMZM2G028885] or LOC100280001 [GRMZM2G008501] or LOC100279186 [GRMZM2G028885] or AC177908.3_FGP002 or LOC100279186 [GRMZM2G028885] or LOC103640332 [GRMZM5G832908] or LOC100279186 [GRMZM2G028885] or LOC100191781 [GRMZM2G147145] or LOC100192958 [GRMZM2G386971] or LOC103633569 [GRMZM2G017894] or LOC100192958 [GRMZM2G386971] or LOC103631302 [GRMZM2G151015] or LOC100192958 [GRMZM2G386971] or LOC100383199 [GRMZM2G076276] or LOC100192958 [GRMZM2G386971] or LOC103626474 [GRMZM2G028501] or LOC100192958 [GRMZM2G386971] or LOC100382408 [GRMZM2G130046] or LOC100192958 [GRMZM2G386971] or LOC100282552 [GRMZM2G391000] or LOC100192958 [GRMZM2G386971] or LOC100279278 [GRMZM2G098434] or LOC100192958 [GRMZM2G386971] or GRMZM2G015923 or LOC100192958 [GRMZM2G386971] or LOC100281407 [GRMZM2G014770] or LOC100192958 [GRMZM2G386971] or LOC100272968 [GRMZM2G063519] or LOC100192958 [GRMZM2G386971] or LOC103647523 [GRMZM2G048008] or LOC100192958 [GRMZM2G386971] or LOC103647616 [GRMZM2G379577] or LOC100192958 [GRMZM2G386971] or LOC100192027 [GRMZM2G005103] or LOC100192958 [GRMZM2G386971] or LOC103648136 [GRMZM2G135195] or LOC100192958 [GRMZM2G386971] or LOC100501135 [GRMZM2G107854] or LOC100192958 [GRMZM2G386971] or LOC100280001 [GRMZM2G008501] or LOC100192958 [GRMZM2G386971] or AC177908.3_FGP002 or LOC100192958 [GRMZM2G386971] or LOC103640332 [GRMZM5G832908] or LOC100192958 [GRMZM2G386971] or LOC100191781 [GRMZM2G147145] or LOC103633569 [GRMZM2G017894] or LOC103631302 [GRMZM2G151015] or LOC103633569 [GRMZM2G017894] or LOC100383199 [GRMZM2G076276] or LOC103633569 [GRMZM2G017894] or LOC103626474 [GRMZM2G028501] or LOC103633569 [GRMZM2G017894] or LOC100382408 [GRMZM2G130046] or LOC103633569 [GRMZM2G017894] or LOC100282552 [GRMZM2G391000] or LOC103633569 [GRMZM2G017894] or LOC100279278 [GRMZM2G098434] or LOC103633569 [GRMZM2G017894] or GRMZM2G015923 or LOC103633569 [GRMZM2G017894] or LOC100281407 [GRMZM2G014770] or LOC103633569 [GRMZM2G017894] or LOC100272968 [GRMZM2G063519] or LOC103633569 [GRMZM2G017894] or LOC103647523 [GRMZM2G048008] or LOC103633569 [GRMZM2G017894] or LOC103647616 [GRMZM2G379577] or LOC103633569 [GRMZM2G017894] or LOC100192027 [GRMZM2G005103] or LOC103633569 [GRMZM2G017894] or LOC103648136 [GRMZM2G135195] or LOC103633569 [GRMZM2G017894] or LOC100501135 [GRMZM2G107854] or LOC103633569 [GRMZM2G017894] or LOC100280001 [GRMZM2G008501] or LOC103633569 [GRMZM2G017894] or AC177908.3_FGP002 or LOC103633569 [GRMZM2G017894] or LOC103640332 [GRMZM5G832908] or LOC103633569 [GRMZM2G017894] or LOC100191781 [GRMZM2G147145] or LOC103631302 [GRMZM2G151015] or LOC100383199 [GRMZM2G076276] or LOC103631302 [GRMZM2G151015] or LOC103626474 [GRMZM2G028501] or LOC103631302 [GRMZM2G151015] or LOC100382408 [GRMZM2G130046] or LOC103631302 [GRMZM2G151015] or LOC100282552 [GRMZM2G391000] or LOC103631302 [GRMZM2G151015] or LOC100279278 [GRMZM2G098434] or LOC103631302 [GRMZM2G151015] or GRMZM2G015923 or LOC103631302 [GRMZM2G151015] or LOC100281407 [GRMZM2G014770] or LOC103631302 [GRMZM2G151015] or LOC100272968 [GRMZM2G063519] or LOC103631302 [GRMZM2G151015] or LOC103647523 [GRMZM2G048008] or LOC103631302 [GRMZM2G151015] or LOC103647616 [GRMZM2G379577] or LOC103631302 [GRMZM2G151015] or LOC100192027 [GRMZM2G005103] or LOC103631302 [GRMZM2G151015] or LOC103648136 [GRMZM2G135195] or LOC103631302 [GRMZM2G151015] or LOC100501135 [GRMZM2G107854] or LOC103631302 [GRMZM2G151015] or LOC100280001 [GRMZM2G008501] or LOC103631302 [GRMZM2G151015] or AC177908.3_FGP002 or LOC103631302 [GRMZM2G151015] or LOC103640332 [GRMZM5G832908] or LOC103631302 [GRMZM2G151015] or LOC100191781 [GRMZM2G147145] or LOC100383199 [GRMZM2G076276] or LOC103626474 [GRMZM2G028501] or LOC100383199 [GRMZM2G076276] or LOC100382408 [GRMZM2G130046] or LOC100383199 [GRMZM2G076276] or LOC100282552 [GRMZM2G391000] or LOC100383199 [GRMZM2G076276] or LOC100279278 [GRMZM2G098434] or LOC100383199 [GRMZM2G076276] or GRMZM2G015923 or LOC100383199 [GRMZM2G076276] or LOC100281407 [GRMZM2G014770] or LOC100383199 [GRMZM2G076276] or LOC100272968 [GRMZM2G063519] or LOC100383199 [GRMZM2G076276] or LOC103647523 [GRMZM2G048008] or LOC100383199 [GRMZM2G076276] or LOC103647616 [GRMZM2G379577] or LOC100383199 [GRMZM2G076276] or LOC100192027 [GRMZM2G005103] or LOC100383199 [GRMZM2G076276] or LOC103648136 [GRMZM2G135195] or LOC100383199 [GRMZM2G076276] or LOC100501135 [GRMZM2G107854] or LOC100383199 [GRMZM2G076276] or LOC100280001 [GRMZM2G008501] or LOC100383199 [GRMZM2G076276] or AC177908.3_FGP002 or LOC100383199 [GRMZM2G076276] or LOC103640332 [GRMZM5G832908] or LOC100383199 [GRMZM2G076276] or LOC100191781 [GRMZM2G147145] or LOC103626474 [GRMZM2G028501] or LOC100382408 [GRMZM2G130046] or LOC103626474 [GRMZM2G028501] or LOC100282552 [GRMZM2G391000] or LOC103626474 [GRMZM2G028501] or LOC100279278 [GRMZM2G098434] or LOC103626474 [GRMZM2G028501] or GRMZM2G015923 or LOC103626474 [GRMZM2G028501] or LOC100281407 [GRMZM2G014770] or LOC103626474 [GRMZM2G028501] or LOC100272968 [GRMZM2G063519] or LOC103626474 [GRMZM2G028501] or LOC103647523 [GRMZM2G048008] or LOC103626474 [GRMZM2G028501] or LOC103647616 [GRMZM2G379577] or LOC103626474 [GRMZM2G028501] or LOC100192027 [GRMZM2G005103] or LOC103626474 [GRMZM2G028501] or LOC103648136 [GRMZM2G135195] or LOC103626474 [GRMZM2G028501] or LOC100501135 [GRMZM2G107854] or LOC103626474 [GRMZM2G028501] or LOC100280001 [GRMZM2G008501] or LOC103626474 [GRMZM2G028501] or AC177908.3_FGP002 or LOC103626474 [GRMZM2G028501] or LOC103640332 [GRMZM5G832908] or LOC103626474 [GRMZM2G028501] or LOC100191781 [GRMZM2G147145] or LOC100382408 [GRMZM2G130046] or LOC100282552 [GRMZM2G391000] or LOC100382408 [GRMZM2G130046] or LOC100279278 [GRMZM2G098434] or LOC100382408 [GRMZM2G130046] or GRMZM2G015923 or LOC100382408 [GRMZM2G130046] or LOC100281407 [GRMZM2G014770] or LOC100382408 [GRMZM2G130046] or LOC100272968 [GRMZM2G063519] or LOC100382408 [GRMZM2G130046] or LOC103647523 [GRMZM2G048008] or LOC100382408 [GRMZM2G130046] or LOC103647616 [GRMZM2G379577] or LOC100382408 [GRMZM2G130046] or LOC100192027 [GRMZM2G005103] or LOC100382408 [GRMZM2G130046] or LOC103648136 [GRMZM2G135195] or LOC100382408 [GRMZM2G130046] or LOC100501135 [GRMZM2G107854] or LOC100382408 [GRMZM2G130046] or LOC100280001 [GRMZM2G008501] or LOC100382408 [GRMZM2G130046] or AC177908.3_FGP002 or LOC100382408 [GRMZM2G130046] or LOC103640332 [GRMZM5G832908] or LOC100382408 [GRMZM2G130046] or LOC100191781 [GRMZM2G147145] or LOC100282552 [GRMZM2G391000] or LOC100279278 [GRMZM2G098434] or LOC100282552 [GRMZM2G391000] or GRMZM2G015923 or LOC100282552 [GRMZM2G391000] or LOC100281407 [GRMZM2G014770] or LOC100282552 [GRMZM2G391000] or LOC100272968 [GRMZM2G063519] or LOC100282552 [GRMZM2G391000] or LOC103647523 [GRMZM2G048008] or LOC100282552 [GRMZM2G391000] or LOC103647616 [GRMZM2G379577] or LOC100282552 [GRMZM2G391000] or LOC100192027 [GRMZM2G005103] or LOC100282552 [GRMZM2G391000] or LOC103648136 [GRMZM2G135195] or LOC100282552 [GRMZM2G391000] or LOC100501135 [GRMZM2G107854] or LOC100282552 [GRMZM2G391000] or LOC100280001 [GRMZM2G008501] or LOC100282552 [GRMZM2G391000] or AC177908.3_FGP002 or LOC100282552 [GRMZM2G391000] or LOC103640332 [GRMZM5G832908] or LOC100282552 [GRMZM2G391000] or LOC100191781 [GRMZM2G147145] or LOC100279278 [GRMZM2G098434] or GRMZM2G015923 or LOC100279278 [GRMZM2G098434] or LOC100281407 [GRMZM2G014770] or LOC100279278 [GRMZM2G098434] or LOC100272968 [GRMZM2G063519] or LOC100279278 [GRMZM2G098434] or LOC103647523 [GRMZM2G048008] or LOC100279278 [GRMZM2G098434] or LOC103647616 [GRMZM2G379577] or LOC100279278 [GRMZM2G098434] or LOC100192027 [GRMZM2G005103] or LOC100279278 [GRMZM2G098434] or LOC103648136 [GRMZM2G135195] or LOC100279278 [GRMZM2G098434] or LOC100501135 [GRMZM2G107854] or LOC100279278 [GRMZM2G098434] or LOC100280001 [GRMZM2G008501] or LOC100279278 [GRMZM2G098434] or AC177908.3_FGP002 or LOC100279278 [GRMZM2G098434] or LOC103640332 [GRMZM5G832908] or LOC100279278 [GRMZM2G098434] or LOC100191781 [GRMZM2G147145] or GRMZM2G015923 or LOC100281407 [GRMZM2G014770] or GRMZM2G015923 or LOC100272968 [GRMZM2G063519] or GRMZM2G015923 or LOC103647523 [GRMZM2G048008] or GRMZM2G015923 or LOC103647616 [GRMZM2G379577] or GRMZM2G015923 or LOC100192027 [GRMZM2G005103] or GRMZM2G015923 or LOC103648136 [GRMZM2G135195] or GRMZM2G015923 or LOC100501135 [GRMZM2G107854] or GRMZM2G015923 or LOC100280001 [GRMZM2G008501] or GRMZM2G015923 or AC177908.3_FGP002 or GRMZM2G015923 or LOC103640332 [GRMZM5G832908] or GRMZM2G015923 or LOC100191781 [GRMZM2G147145] or LOC100281407 [GRMZM2G014770] or LOC100272968 [GRMZM2G063519] or LOC100281407 [GRMZM2G014770] or LOC103647523 [GRMZM2G048008] or LOC100281407 [GRMZM2G014770] or LOC103647616 [GRMZM2G379577] or LOC100281407 [GRMZM2G014770] or LOC100192027 [GRMZM2G005103] or LOC100281407 [GRMZM2G014770] or LOC103648136 [GRMZM2G135195] or LOC100281407 [GRMZM2G014770] or LOC100501135 [GRMZM2G107854] or LOC100281407 [GRMZM2G014770] or LOC100280001 [GRMZM2G008501] or LOC100281407 [GRMZM2G014770] or AC177908.3_FGP002 or LOC100281407 [GRMZM2G014770] or LOC103640332 [GRMZM5G832908] or LOC100281407 [GRMZM2G014770] or LOC100191781 [GRMZM2G147145] or LOC100272968 [GRMZM2G063519] or LOC103647523 [GRMZM2G048008] or LOC100272968 [GRMZM2G063519] or LOC103647616 [GRMZM2G379577] or LOC100272968 [GRMZM2G063519] or LOC100192027 [GRMZM2G005103] or LOC100272968 [GRMZM2G063519] or LOC103648136 [GRMZM2G135195] or LOC100272968 [GRMZM2G063519] or LOC100501135 [GRMZM2G107854] or LOC100272968 [GRMZM2G063519] or LOC100280001 [GRMZM2G008501] or LOC100272968 [GRMZM2G063519] or AC177908.3_FGP002 or LOC100272968 [GRMZM2G063519] or LOC103640332 [GRMZM5G832908] or LOC100272968 [GRMZM2G063519] or LOC100191781 [GRMZM2G147145] or LOC103647523 [GRMZM2G048008] or LOC103647616 [GRMZM2G379577] or LOC103647523 [GRMZM2G048008] or LOC100192027 [GRMZM2G005103] or LOC103647523 [GRMZM2G048008] or LOC103648136 [GRMZM2G135195] or LOC103647523 [GRMZM2G048008] or LOC100501135 [GRMZM2G107854] or LOC103647523 [GRMZM2G048008] or LOC100280001 [GRMZM2G008501] or LOC103647523 [GRMZM2G048008] or AC177908.3_FGP002 or LOC103647523 [GRMZM2G048008] or LOC103640332 [GRMZM5G832908] or LOC103647523 [GRMZM2G048008] or LOC100191781 [GRMZM2G147145] or LOC103647616 [GRMZM2G379577] or LOC100192027 [GRMZM2G005103] or LOC103647616 [GRMZM2G379577] or LOC103648136 [GRMZM2G135195] or LOC103647616 [GRMZM2G379577] or LOC100501135 [GRMZM2G107854] or LOC103647616 [GRMZM2G379577] or LOC100280001 [GRMZM2G008501] or LOC103647616 [GRMZM2G379577] or AC177908.3_FGP002 or LOC103647616 [GRMZM2G379577] or LOC103640332 [GRMZM5G832908] or LOC103647616 [GRMZM2G379577] or LOC100191781 [GRMZM2G147145] or LOC100192027 [GRMZM2G005103] or LOC103648136 [GRMZM2G135195] or LOC100192027 [GRMZM2G005103] or LOC100501135 [GRMZM2G107854] or LOC100192027 [GRMZM2G005103] or LOC100280001 [GRMZM2G008501] or LOC100192027 [GRMZM2G005103] or AC177908.3_FGP002 or LOC100192027 [GRMZM2G005103] or LOC103640332 [GRMZM5G832908] or LOC100192027 [GRMZM2G005103] or LOC100191781 [GRMZM2G147145] or LOC103648136 [GRMZM2G135195] or LOC100501135 [GRMZM2G107854] or LOC103648136 [GRMZM2G135195] or LOC100280001 [GRMZM2G008501] or LOC103648136 [GRMZM2G135195] or AC177908.3_FGP002 or LOC103648136 [GRMZM2G135195] or LOC103640332 [GRMZM5G832908] or LOC103648136 [GRMZM2G135195] or LOC100191781 [GRMZM2G147145] or LOC100501135 [GRMZM2G107854] or LOC100280001 [GRMZM2G008501] or LOC100501135 [GRMZM2G107854] or AC177908.3_FGP002 or LOC100501135 [GRMZM2G107854] or LOC103640332 [GRMZM5G832908] or LOC100501135 [GRMZM2G107854] or LOC100191781 [GRMZM2G147145] or LOC100280001 [GRMZM2G008501] or AC177908.3_FGP002 or LOC100280001 [GRMZM2G008501] or LOC103640332 [GRMZM5G832908] or LOC100280001 [GRMZM2G008501] or LOC100191781 [GRMZM2G147145] or AC177908.3_FGP002 or LOC103640332 [GRMZM5G832908] or AC177908.3_FGP002 or LOC100191781 [GRMZM2G147145] or LOC103640332 [GRMZM5G832908] or LOC100191781 [GRMZM2G147145]

23. UDP-glucuronate 4-epimerase
   UDP-Glucuronate -> UDP-D-Galacturonate  ( Mesophyll cytosol)
   Genes: GRMZM2G170336 or LOC103639352 [GRMZM2G017678] or GRMZM2G163610 or AC212361.3_FG010 or AC206185.3_FG002 or AC212667.3_FG005 or LOC103637966 [GRMZM2G455306] or LOC100280936 [GRMZM2G429118] or LOC100274751 [GRMZM2G110558] or LOC100284577 [GRMZM2G052357] or LOC732831 [GRMZM2G042179] or LOC103642738 [GRMZM2G161233]